One subsystem of Path2Models BMID000000140524, a genome-scale metabolic model of Chitinophaga pinensis (strain ATCC 43595 / DSM 2588 / NCIB 11800 / UQM 2034): 94 reactions and 138 genes.
The model assigns no subsystems; reactions are grouped by the KEGG pathway of their KEGG reaction, so a group may be only a fragment of its pathway. Arrows are two-way because the pipeline did not curate directions.

1. ATP:pyruvate 2-O-phosphotransferase, EC 2.7.1.40
   pyruvate + ATP <-> H(+) + ADP + phosphoenolpyruvate  (intracellular)
   Genes: Cpin_2321 or Cpin_5469 or Cpin_0173 or Cpin_2960 or MetaCyc_GHYR_2379_MONOMER

2. GTP:pyruvate 2-O-phosphotransferase, EC 2.7.1.40
   H(+) + pyruvate + GTP <-> H(+) + GDP(2-) + phosphoenolpyruvate  (intracellular)
   Genes: Cpin_2321 or Cpin_5469

3. 2'-Deoxyguanosine 5'-diphosphate:oxidized-thioredoxin 2'-oxidoreductase, EC 1.17.4.1
   thioredoxin + GDP(2-) <-> thioredoxin disulfide + H2O + dGDP  (intracellular)
   Genes: Cpin_1974 or Cpin_1975 or Cpin_3431 or Cpin_3432 or MetaCyc_GHYR_3501_MONOMER

4. ATP:dGMP phosphotransferase, EC 2.7.4.12, 2.7.4.8
   dGDP + ADP <-> ATP + dGMP(2-)  (intracellular)
   Genes: Cpin_1016

5. 2'-Deoxyguanosine 5'-monophosphate phosphohydrolase, EC 3.1.3.2, 3.1.3.31, 3.1.3.5, 3.1.3.6, 3.6.1.11
   H2O + dGMP(2-) <-> 2'-deoxyguanosine + phosphate  (intracellular)
   Genes: Cpin_2160 or Cpin_7059

6. Deoxyguanosine:orthophosphate ribosyltransferase, EC 2.4.2.1, 2.4.2.4
   guanine + 2-deoxy-alpha-D-ribose 1-phosphate(2-) <-> 2'-deoxyguanosine + phosphate  (intracellular)
   Genes: Cpin_6601 or Cpin_7245

7. ATP:deoxyguanosine 5'-phosphotransferase, EC 2.7.1.113, 2.7.1.74
   H(+) + dGMP(2-) + ADP <-> ATP + 2'-deoxyguanosine  (intracellular)
   Genes: Cpin_2160 or Cpin_7059

8. 2'-Deoxyguanosine 5'-triphosphate diphosphohydrolase, EC 3.5.4.25, 3.6.1.-, 3.6.1.19, 3.6.1.23, 3.6.1.55, 3.6.1.56
   H2O + dGTP(3-) <-> H(+) + diphosphate(3-) + dGMP(2-)  (intracellular)
   Genes: Cpin_1602 or Cpin_6301

9. 5-phosphoribosylamine:diphosphate phospho-alpha-D-ribosyltransferase (glutamate-amidating), EC 2.4.2.14
   H2O + L-glutamine zwitterion + 5-phosphoribosyl diphosphate <-> diphosphate(3-) + 5-phosphonato-D-ribosylaminium(1-) + L-glutamate  (intracellular)
   Genes: Cpin_0655 or MetaCyc_GHYR_670_MONOMER

10. Xanthosine-5'-phosphate:L-glutamine amido-ligase (AMP-forming), EC 6.3.4.1, 6.3.5.2
   H2O + 5'-xanthylate(2-) + ATP + L-glutamine zwitterion <-> 2 H(+) + diphosphate(3-) + GMP(3-) + AMP + L-glutamate  (intracellular)
   Genes: Cpin_6109 or Cpin_6854 or MetaCyc_GHYR_6025_MONOMER or MetaCyc_GHYR_6194_MONOMER or MetaCyc_GHYR_6950_MONOMER

11. 5'-Phosphoribosylformylglycinamide:L-glutamine amido-ligase (ADP-forming), EC 6.3.5.3
   H2O + ATP + L-glutamine zwitterion + N(2)-formyl-N(1)-(5-phospho-D-ribosyl)glycinamide(2-) <-> H(+) + 2-(Formamido)-N1-(5-prime-phosphoribosyl)acetamidine + ADP + L-glutamate + phosphate  (intracellular)
   Genes: Cpin_1663 or Cpin_2090 or Cpin_6927 or Cpin_7031 or MetaCyc_GHYR_7023_MONOMER or MetaCyc_GHYR_1708_MONOMER or MetaCyc_GHYR_2145_MONOMER or MetaCyc_GHYR_7127_MONOMER

12. 2-(Formamido)-N1-(5-phosphoribosyl)acetamidine cyclo-ligase (ADP-forming), EC 6.3.3.1
   H(+) + ATP + 2-(Formamido)-N1-(5-prime-phosphoribosyl)acetamidine <-> H(+) + 5-amino-1-(5-phosphonato-D-ribosyl)imidazol-3-ium + ADP + phosphate  (intracellular)
   Genes: Cpin_6522 or MetaCyc_GHYR_6610_MONOMER

13. 5-amino-1-(5-phospho-D-ribosyl)imidazole:carbon-dioxide ligase (ADP-forming), EC 6.3.4.18
   2 H(+) + 5-carboxylatoamino-1-(5-O-phosphonato-D-ribosyl)imidazole(3-) + ADP + phosphate <-> ATP + 5-amino-1-(5-phosphonato-D-ribosyl)imidazol-3-ium + bicarbonate  (intracellular)
   Genes: Cpin_5706 or MetaCyc_GHYR_5789_MONOMER

14. 1-(5-phospho-D-ribosyl)-5-amino-4-imidazolecarboxylate carboxy-lyase, EC 4.1.1.21
   2 H(+) + 5-amino-1-(5-phosphonato-D-ribosyl)imidazole-4-carboxylate <-> CO(2) + 5-amino-1-(5-phosphonato-D-ribosyl)imidazol-3-ium  (intracellular)
   Genes: MetaCyc_GHYR_5788_MONOMER or MetaCyc_GHYR_5789_MONOMER

15. allantoate amidinohydrolase (decarboxylating), EC 3.5.3.9
   2 H(+) + H2O + allantoate <-> CO(2) + NH4(+) + (S)-2-ureidoglycine  (intracellular)
   Genes: Cpin_6770 or MetaCyc_GHYR_6866_MONOMER

16. Ureidoglycine aminohydrolase, EC 3.5.3.-, 3.5.3.9
   H2O + (S)-2-ureidoglycine <-> NH4(+) + (-)-ureidoglycolate  (intracellular)
   Genes: Cpin_6771 or MetaCyc_GHYR_6867_MONOMER

17. Adenine aminohydrolase, EC 3.5.4.2
   H(+) + adenine + H2O <-> NH4(+) + hypoxanthine  (intracellular)
   Genes: Cpin_1198 or MetaCyc_GHYR_1217_MONOMER

18. Deoxyinosine:orthophosphate ribosyltransferase, EC 2.4.2.1, 2.4.2.4
   hypoxanthine + 2-deoxy-alpha-D-ribose 1-phosphate(2-) <-> phosphate + 2'-deoxyinosine  (intracellular)
   Genes: Cpin_6601 or Cpin_7245

19. IMP:diphosphate phospho-D-ribosyltransferase, EC 2.4.2.8
   hypoxanthine + 5-phosphoribosyl diphosphate <-> diphosphate(3-) + IMP(2-)  (intracellular)
   Genes: Cpin_6908 or MetaCyc_GHYR_7004_MONOMER

20. IMP:L-aspartate ligase (GDP-forming), EC 6.3.4.4
   H(+) + IMP(2-) + L-aspartate(1-) + GTP <-> 2 H(+) + GDP(2-) + N(6)-(1,2-dicarboxylatoethyl)-AMP(4-) + phosphate  (intracellular)
   Genes: Cpin_7050 or MetaCyc_GHYR_5718_MONOMER or MetaCyc_GHYR_7146_MONOMER

21. N6-(1,2-dicarboxyethyl)AMP AMP-lyase (fumarate-forming), EC 4.3.2.2
   AMP + fumarate(2-) <-> N(6)-(1,2-dicarboxylatoethyl)-AMP(4-)  (intracellular)
   Genes: Cpin_4037 or MetaCyc_GHYR_4113_MONOMER

22. ATP:GMP phosphotransferase, EC 2.7.4.8
   H(+) + GMP(3-) + ATP <-> GDP(2-) + ADP  (intracellular)
   Genes: Cpin_1016 or MetaCyc_GHYR_1033_MONOMER

23. polyribonucleotide:phosphate guanylyltransferase, EC 2.7.7.8
   A 3'-phosphopolynucleotide + phosphate <-> GDP(2-) + A 3'-phosphopolynucleotide  (intracellular)
   Genes: Cpin_6517

24. polyribonucleotide:phosphate adenylyltransferase, EC 2.7.7.8
   A 3'-phosphopolynucleotide + phosphate <-> A 3'-phosphopolynucleotide + ADP  (intracellular)
   Genes: Cpin_6517

25. ATP:polynucleotide adenylyltransferase, EC 2.7.7.19, 2.7.7.48, 2.7.7.6
   ATP + A 3'-phosphopolynucleotide <-> diphosphate(3-) + A 3'-phosphopolynucleotide  (intracellular)
   Genes: Cpin_1642 or Cpin_1710 or Cpin_1711

26. GTP:RNA guanylyltransferase (DNA-directed), EC 2.7.7.48, 2.7.7.6
   A 3'-phosphopolynucleotide + GTP <-> diphosphate(3-) + A 3'-phosphopolynucleotide  (intracellular)
   Genes: Cpin_1642 or Cpin_1710 or Cpin_1711

27. Deoxyadenosine 5'-triphosphate:DNA deoxynucleotidyltransferase (DNA-directed), EC 2.7.7.7
   diphosphate(3-) + DNA <-> dATP + DNA  (intracellular)
   Genes: Cpin_0616 or Cpin_0712 or Cpin_0875 or Cpin_2340 or Cpin_3236 or Cpin_4709 or Cpin_5498 or Cpin_6524 or Cpin_6872 or Cpin_7084

28. ATP:dADP phosphotransferase, EC 2.7.4.6
   ATP + dADP <-> dATP + ADP  (intracellular)
   Genes: Cpin_5469 or Cpin_2321 or MetaCyc_GHYR_5549_MONOMER

29. dATP:pyruvate 2-O-phosphotransferase, EC 2.7.1.40
   pyruvate + dATP <-> H(+) + dADP + phosphoenolpyruvate  (intracellular)
   Genes: Cpin_2321 or Cpin_5469

30. 2'-Deoxyadenosine 5'-diphosphate:oxidized-thioredoxin 2'-oxidoreductase, EC 1.17.4.1
   thioredoxin + ADP <-> thioredoxin disulfide + H2O + dADP  (intracellular)
   Genes: Cpin_1974 or Cpin_1975 or Cpin_3431 or Cpin_3432 or MetaCyc_GHYR_3501_MONOMER or MetaCyc_GHYR_2028_MONOMER or MetaCyc_GHYR_2029_MONOMER or MetaCyc_GHYR_3500_MONOMER

31. ATP:dAMP phosphotransferase, EC 2.7.4.11, 2.7.4.3
   dADP + ADP <-> ATP + dAMP  (intracellular)
   Genes: Cpin_0838

32. 2'-Deoxyadenosine 5'-monophosphate phosphohydrolase, EC 3.1.3.5
   H2O + dAMP <-> 2'-deoxyadenosine + phosphate  (intracellular)
   Genes: Cpin_2160 or Cpin_7059

33. Deoxyadenosine:orthophosphate ribosyltransferase, EC 2.4.2.1, 2.4.2.4
   adenine + 2-deoxy-alpha-D-ribose 1-phosphate(2-) <-> 2'-deoxyadenosine + phosphate  (intracellular)
   Genes: Cpin_6601 or Cpin_7245

34. ATP:deoxyadenosine 5'-phosphotransferase, EC 2.7.1.74, 2.7.1.76
   H(+) + dAMP + ADP <-> ATP + 2'-deoxyadenosine  (intracellular)
   Genes: Cpin_2160 or Cpin_7059

35. dGTP:pyruvate 2-O-phosphotransferase, EC 2.7.1.40
   pyruvate + dGTP(3-) <-> H(+) + dGDP + phosphoenolpyruvate  (intracellular)
   Genes: Cpin_2321 or Cpin_5469

36. ATP:dGDP phosphotransferase, EC 2.7.4.6
   H(+) + ATP + dGDP <-> dGTP(3-) + ADP  (intracellular)
   Genes: Cpin_5469 or Cpin_2321 or MetaCyc_GHYR_5549_MONOMER

37. Deoxyguanosine 5'-triphosphate:DNA deoxynucleotidyltransferase (DNA-directed), EC 2.7.7.7
   diphosphate(3-) + DNA <-> dGTP(3-) + DNA  (intracellular)
   Genes: Cpin_0616 or Cpin_0712 or Cpin_0875 or Cpin_2340 or Cpin_3236 or Cpin_4709 or Cpin_5498 or Cpin_6524 or Cpin_6872 or Cpin_7084

38. Xanthosine-5'-phosphate:ammonia ligase (AMP-forming), EC 6.3.4.1, 6.3.5.2
   2 H(+) + diphosphate(3-) + GMP(3-) + AMP <-> NH4(+) + 5'-xanthylate(2-) + ATP  (intracellular)
   Genes: Cpin_6109 or Cpin_6854 or MetaCyc_GHYR_6025_MONOMER or MetaCyc_GHYR_6950_MONOMER

39. Urea amidohydrolase, EC 3.5.1.5
   2 H(+) + urea + H2O <-> CO(2) + 2 NH4(+)  (intracellular)
   Genes: Cpin_1472 or Cpin_1473 or Cpin_1474 or MetaCyc_GHYR_1516_MONOMER or MetaCyc_GHYR_1517_MONOMER or MetaCyc_GHYR_1518_MONOMER

40. 2-oxo-4-hydroxy-4-carboxy-5-ureidoimidazoline decarboxylase, EC 4.1.1.-, 4.1.1.n1
   H(+) + 5-hydroxy-2-oxo-4-ureido-2,5-dihydro-1H-imidazole-5-carboxylate <-> CO(2) + Allantoin  (intracellular)
   Genes: Cpin_6772 or MetaCyc_GHYR_6868_MONOMER

41. Allantoin amidohydrolase, EC 3.5.2.5
   H2O + Allantoin <-> H(+) + allantoate  (intracellular)
   Genes: Cpin_6769 or MetaCyc_GHYR_6865_MONOMER

42. Allantoate amidinohydrolase, EC 3.5.3.4
   H2O + allantoate <-> urea + (-)-ureidoglycolate  (intracellular)

43. Guanine aminohydrolase, EC 3.5.4.3
   H(+) + H2O + guanine <-> NH4(+) + 9H-xanthine  (intracellular)

44. Xanthosine:orthophosphate ribosyltransferase, EC 2.4.2.-, 2.4.2.1
   9H-xanthine + alpha-D-ribose 1-phosphate(2-) <-> xanthosine + phosphate  (intracellular)
   Genes: Cpin_6601 or Cpin_7245 or MetaCyc_GHYR_6693_MONOMER

45. Xanthosine 5'-phosphate phosphohydrolase, EC 3.1.3.5
   H2O + 5'-xanthylate(2-) <-> xanthosine + phosphate  (intracellular)
   Genes: Cpin_2160 or Cpin_7059 or MetaCyc_GHYR_7030_MONOMER

46. XMP:pyrophosphate phosphoribosyltransferase, EC 2.4.2.22, 2.4.2.8
   9H-xanthine + 5-phosphoribosyl diphosphate <-> diphosphate(3-) + 5'-xanthylate(2-)  (intracellular)
   Genes: Cpin_6908

47. GMP:diphosphate 5-phospho-alpha-D-ribosyltransferase, EC 2.4.2.22, 2.4.2.7, 2.4.2.8
   guanine + 5-phosphoribosyl diphosphate <-> diphosphate(3-) + GMP(3-)  (intracellular)
   Genes: Cpin_6908 or MetaCyc_GHYR_7004_MONOMER

48. Guanosine 5'-monophosphate phosphohydrolase, EC 3.1.3.1, 3.1.3.2, 3.1.3.25, 3.1.3.31, 3.1.3.5, 3.1.3.6, 3.6.1.11
   guanosine + phosphate <-> GMP(3-) + H2O  (intracellular)
   Genes: Cpin_2160 or Cpin_7059 or MetaCyc_GHYR_7030_MONOMER

49. Guanosine 3',5'-cyclic phosphate 5'-nucleotidohydrolase, EC 3.1.4.17, 3.1.4.35
   H2O + 3',5'-cyclic GMP(1-) <-> H(+) + GMP(3-)  (intracellular)
   Genes: Cpin_4352

50. GTP diphosphohydrolase (diphosphate-forming), EC 3.5.4.25, 3.6.1.19, 3.6.1.55, 3.6.1.8, 3.6.1.9
   H2O + GTP <-> H(+) + diphosphate(3-) + GMP(3-)  (intracellular)
   Genes: Cpin_1602 or Cpin_6301

51. P1,P4-bis(5'-guanosyl)-tetraphosphate guanylylhydrolase, EC 3.6.1.17
   2 H(+) + GMP(3-) + GTP <-> P(1),P(4)-bis(5'-guanosyl) tetraphosphate(4-) + H2O  (intracellular)
   Genes: MetaCyc_GHYR_3354_MONOMER

52. ATP:sulfate adenylyltransferase, EC 2.7.7.4
   H(+) + ATP + sulfate <-> diphosphate(3-) + adenosine 5'-phosphosulfate  (intracellular)
   Genes: Cpin_2024 or Cpin_2025 or MetaCyc_GHYR_2079_MONOMER or MetaCyc_GHYR_2078_MONOMER

53. ATP:adenylylsulfate 3'-phosphotransferase, EC 2.7.1.25
   H(+) + 3'-phosphoadenosine-5'-phosphosulfate + ADP <-> adenosine 5'-phosphosulfate + ATP  (intracellular)
   Genes: Cpin_4119 or Cpin_5908 or MetaCyc_GHYR_4195_MONOMER or MetaCyc_GHYR_5992_MONOMER

54. Inosine 5'-triphosphate pyrophosphohydrolase, EC 3.6.1.-, 3.6.1.19, 3.6.1.8
   H2O + ITP(3-) <-> H(+) + diphosphate(3-) + IMP(2-)  (intracellular)
   Genes: Cpin_1602 or Cpin_6301

55. Inosine 5'-monophosphate phosphohydrolase, EC 3.1.3.1, 3.1.3.31, 3.1.3.5
   inosine + phosphate <-> IMP(2-) + H2O  (intracellular)
   Genes: Cpin_2160 or Cpin_7059 or MetaCyc_GHYR_7030_MONOMER

56. IMP:NAD+ oxidoreductase, EC 1.1.1.205
   H(+) + NADH(2-) + 5'-xanthylate(2-) <-> IMP(2-) + H2O + NAD(+)  (intracellular)
   Genes: Cpin_6936 or MetaCyc_GHYR_7032_MONOMER

57. IMP 1,2-hydrolase (decyclizing), EC 2.1.2.3, 3.5.4.10
   IMP(2-) + H2O <-> 5-formamido-1-(5-phospho-D-ribosyl)imidazole-4-carboxamide(2-)  (intracellular)
   Genes: Cpin_0928 or MetaCyc_GHYR_945_MONOMER

58. 10-Formyltetrahydrofolate:5'-phosphoribosyl-5-amino-4-imidazolecarboxamide formyltransferase, EC 2.1.2.3
   10-formyltetrahydrofolate(2-) + 5-amino-1-(5-phospho-D-ribosyl)imidazole-4-carboxamide(2-) <-> 5-formamido-1-(5-phospho-D-ribosyl)imidazole-4-carboxamide(2-) + (6S)-5,6,7,8-tetrahydrofolate  (intracellular)
   Genes: Cpin_0928 or Cpin_0530 or MetaCyc_GHYR_945_MONOMER

59. 5-formaminoimidazole-4-carboxamide-1-beta-D-ribofuranosyl 5'-monophosphate synthetase, EC 6.3.4.-
   ATP + 5-amino-1-(5-phospho-D-ribosyl)imidazole-4-carboxamide(2-) + formate <-> 5-formamido-1-(5-phospho-D-ribosyl)imidazole-4-carboxamide(2-) + ADP + phosphate  (intracellular)
   Genes: Cpin_0928

60. 10-Formyltetrahydrofolate:5'-phosphoribosylglycinamide formyltransferase, EC 2.1.2.2
   H(+) + N(2)-formyl-N(1)-(5-phospho-D-ribosyl)glycinamide(2-) + (6S)-5,6,7,8-tetrahydrofolate <-> 10-formyltetrahydrofolate(2-) + N(1)-(5-phospho-D-ribosyl)glycinamide(1-)  (intracellular)
   Genes: Cpin_0530 or Cpin_0928 or MetaCyc_GHYR_539_MONOMER

61. 5-Phospho-D-ribosylamine:glycine ligase (ADP-forming), EC 6.3.4.13
   H(+) + N(1)-(5-phospho-D-ribosyl)glycinamide(1-) + ADP + phosphate <-> glycine + ATP + 5-phosphonato-D-ribosylaminium(1-)  (intracellular)
   Genes: Cpin_0195 or MetaCyc_GHYR_113_MONOMER or MetaCyc_GHYR_198_MONOMER

62. 5'-Inosinate phosphoribohydrolase, EC 3.2.2.12
   hypoxanthine + D-ribose 5-phosphate <-> IMP(2-) + H2O  (intracellular)
   Genes: Cpin_6908

63. hypoxanthine:NAD+ oxidoreductase, EC 1.1.1.204, 1.17.1.4
   H2O + hypoxanthine + NAD(+) <-> H(+) + NADH(2-) + 9H-xanthine  (intracellular)
   Genes: Cpin_2157 or Cpin_2158 or Cpin_2159 or Cpin_2166 or Cpin_2167 or Cpin_2168 or Cpin_4333 or Cpin_4334 or Cpin_4335 or Cpin_6765 or Cpin_6766 or MetaCyc_GHYR_4213_MONOMER or MetaCyc_GHYR_6862_MONOMER

64. xanthine:NAD+ oxidoreductase, EC 1.1.1.204, 1.17.1.4
   H(+) + NADH(2-) + 7,9-dihydro-1H-purine-2,6,8(3H)-trione <-> 9H-xanthine + H2O + NAD(+)  (intracellular)
   Genes: Cpin_2157 or Cpin_2158 or Cpin_2159 or Cpin_2166 or Cpin_2167 or Cpin_2168 or Cpin_4333 or Cpin_4334 or Cpin_4335 or Cpin_6765 or Cpin_6766

65. urate,NADH:oxygen oxidoreductase (5-hydroxyisourate forming), EC 1.14.13.113
   H(+) + NADH(2-) + dioxygen + 7,9-dihydro-1H-purine-2,6,8(3H)-trione <-> 5-hydroxyisouric acid + H2O + NAD(+)  (intracellular)
   Genes: Cpin_6768

66. Urate:oxygen oxidoreductase, EC 1.7.3.3
   H2O + dioxygen + 7,9-dihydro-1H-purine-2,6,8(3H)-trione <-> 5-hydroxyisouric acid + hydrogen peroxide  (intracellular)
   Genes: Cpin_6768

67. 5-hydroxyisourate amidohydrolase, EC 3.5.2.17
   H(+) + 5-hydroxy-2-oxo-4-ureido-2,5-dihydro-1H-imidazole-5-carboxylate <-> 5-hydroxyisouric acid + H2O  (intracellular)
   Genes: Cpin_6773 or MetaCyc_GHYR_6869_MONOMER

68. Hypoxanthine:oxygen oxidoreductase, EC 1.17.1.4, 1.17.3.2, 1.2.3.11
   H2O + hypoxanthine + dioxygen <-> 9H-xanthine + hydrogen peroxide  (intracellular)
   Genes: Cpin_2157 or Cpin_2158 or Cpin_2159 or Cpin_2166 or Cpin_2167 or Cpin_2168 or Cpin_4333 or Cpin_4334 or Cpin_4335 or Cpin_6765 or Cpin_6766

69. Xanthine:oxygen oxidoreductase, EC 1.17.3.2
   hydrogen peroxide + 7,9-dihydro-1H-purine-2,6,8(3H)-trione <-> 9H-xanthine + H2O + dioxygen  (intracellular)
   Genes: Cpin_2157 or Cpin_2158 or Cpin_2159 or Cpin_2166 or Cpin_2167 or Cpin_2168 or Cpin_4333 or Cpin_4334 or Cpin_4335 or Cpin_6765 or Cpin_6766

70. XTP pyrophosphohydrolase, EC 3.6.1.-, 3.6.1.19
   H(+) + diphosphate(3-) + 5'-xanthylate(2-) <-> XTP(3-) + H2O  (intracellular)
   Genes: Cpin_1602 or Cpin_6301

71. 2'-Deoxyinosine-5'-triphosphate pyrophosphohydrolase, EC 3.6.1.-, 3.6.1.19
   dITP + H2O <-> H(+) + diphosphate(3-) + dIMP  (intracellular)
   Genes: Cpin_1602 or Cpin_6301

72. AMP:diphosphate phospho-D-ribosyltransferase, EC 2.4.2.7, 2.4.2.8
   adenine + 5-phosphoribosyl diphosphate <-> diphosphate(3-) + AMP  (intracellular)

73. guanosine-3',5'-bis(diphosphate) 3'-diphosphohydrolase, EC 3.1.7.2
   H(+) + guanosine 3',5'-bis(diphosphate) + H2O <-> diphosphate(3-) + GDP(2-)  (intracellular)
   Genes: MetaCyc_GHYR_7147_MONOMER

74. ATP:GDP phosphotransferase, EC 2.7.4.6, 2.7.4.8
   H(+) + GTP + ADP <-> ATP + GDP(2-)  (intracellular)
   Genes: Cpin_5469 or Cpin_2321 or MetaCyc_GHYR_5549_MONOMER

75. inosine:phosphate alpha-D-ribosyltransferase, EC 2.4.2.1, 2.4.2.15, 2.4.2.44
   hypoxanthine + alpha-D-ribose 1-phosphate(2-) <-> inosine + phosphate  (intracellular)
   Genes: Cpin_6601 or Cpin_7245

76. ATP:D-ribose-5-phosphate diphosphotransferase, EC 2.7.6.1
   H(+) + AMP + 5-phosphoribosyl diphosphate <-> ATP + D-ribose 5-phosphate  (intracellular)
   Genes: Cpin_0368 or Cpin_1533 or MetaCyc_GHYR_376_MONOMER or MetaCyc_GHYR_1577_MONOMER

77. D-Ribose 1,5-phosphomutase, EC 5.4.2.2, 5.4.2.7
   alpha-D-ribose 1-phosphate(2-) <-> D-ribose 5-phosphate  (intracellular)
   Genes: Cpin_5884

78. AMP phosphoribohydrolase, EC 3.2.2.4
   adenine + D-ribose 5-phosphate <-> AMP + H2O  (intracellular)
   Genes: Cpin_1527 or MetaCyc_GHYR_1571_MONOMER

79. 1-(5'-Phosphoribosyl)-5-amino-4-(N-succinocarboxamide)-imidazole AMP-lyase, EC 4.3.2.2
   (2S)-2-[5-amino-1-(5-O-phosphonato-beta-D-ribosyl)imidazole-4-carboxamido]succinate <-> 5-amino-1-(5-phospho-D-ribosyl)imidazole-4-carboxamide(2-) + fumarate(2-)  (intracellular)
   Genes: Cpin_4037 or MetaCyc_GHYR_4113_MONOMER

80. 1-(5-Phosphoribosyl)-5-amino-4-carboxyimidazole:L-aspartate ligase (ADP-forming), EC 6.3.2.6
   H(+) + (2S)-2-[5-amino-1-(5-O-phosphonato-beta-D-ribosyl)imidazole-4-carboxamido]succinate + ADP + phosphate <-> ATP + L-aspartate(1-) + 5-amino-1-(5-phosphonato-D-ribosyl)imidazole-4-carboxylate  (intracellular)
   Genes: Cpin_5497 or MetaCyc_GHYR_5577_MONOMER

81. 5-carboxyamino-1-(5-phospho-D-ribosyl)imidazole carboxymutase, EC 5.4.99.18
   5-amino-1-(5-phosphonato-D-ribosyl)imidazole-4-carboxylate <-> 5-carboxylatoamino-1-(5-O-phosphonato-D-ribosyl)imidazole(3-)  (intracellular)
   Genes: Cpin_5705

82. adenosine 3',5'-phosphate 5'-nucleotidohydrolase, EC 3.1.4.17, 3.1.4.53
   H2O + 3',5'-cyclic AMP(1-) <-> H(+) + AMP  (intracellular)
   Genes: Cpin_4352

83. ATP:ADP phosphatransferase, EC 2.4.2.12, 2.7.4.6, 3.6.4.10
   ATP + ADP <-> ATP + ADP  (intracellular)
   Genes: Cpin_5469 or Cpin_2321

84. ATP:AMP phosphotransferase, EC 2.7.4.3
   AMP + ATP <-> 2 ADP  (intracellular)
   Genes: Cpin_0838 or MetaCyc_GHYR_855_MONOMER

85. ATP:IDP phosphotransferase, EC 2.7.4.6
   H(+) + ATP + IDP <-> ITP(3-) + ADP  (intracellular)
   Genes: Cpin_5469

86. guanosine 3'-diphosphate 5'-triphosphate 5'-phosphohydrolase, EC 3.6.1.11, 3.6.1.40
   2 H(+) + guanosine 3',5'-bis(diphosphate) + phosphate <-> H(+) + guanosine 3'-diphosphate 5'-triphosphate + H2O  (intracellular)
   Genes: Cpin_3684 or Cpin_5174

87. ATP:GTP 3'-diphosphotransferase, EC 2.7.6.5
   H(+) + AMP + guanosine 3'-diphosphate 5'-triphosphate <-> ATP + GTP  (intracellular)
   Genes: Cpin_7051 or MetaCyc_GHYR_7147_MONOMER

88. ATP:dIDP phosphotransferase, EC 2.7.4.6
   dIDP + ATP <-> dITP + ADP  (intracellular)
   Genes: Cpin_5469

89. ATP:adenosine 5'-phosphotransferase, EC 2.7.1.20, 2.7.1.74
   H(+) + AMP + ADP <-> adenosine + ATP  (intracellular)
   Genes: Cpin_2160 or Cpin_7059

90. Adenosine 5'-monophosphate phosphohydrolase, EC 3.1.3.1, 3.1.3.2, 3.1.3.31, 3.1.3.5, 3.1.3.6, 3.6.1.11, 3.6.1.5, 3.6.1.9
   adenosine + phosphate <-> AMP + H2O  (intracellular)
   Genes: Cpin_2160 or Cpin_7059 or MetaCyc_GHYR_7030_MONOMER

91. Adenosine:phosphate alpha-D-ribosyltransferase, EC 2.4.2.1, 2.4.2.28
   adenosine + phosphate <-> adenine + alpha-D-ribose 1-phosphate(2-)  (intracellular)
   Genes: Cpin_6601 or Cpin_7245

92. Adenosine ribohydrolase, EC 3.2.2.1, 3.2.2.7, 3.2.2.8
   H2O + adenosine <-> adenine + beta-D-ribose  (intracellular)
   Genes: Cpin_6601 or Cpin_7245

93. guanosine:phosphate alpha-D-ribosyltransferase, EC 2.4.2.1, 2.4.2.15
   guanine + alpha-D-ribose 1-phosphate(2-) <-> guanosine + phosphate  (intracellular)
   Genes: Cpin_6601 or Cpin_7245 or MetaCyc_GHYR_6693_MONOMER

94. ATP phosphohydrolase, EC 3.6.3.6
   H2O + ATP <-> H(+) + ADP + phosphate  (intracellular)
   Genes: MetaCyc_GHYR_768_MONOMER or MetaCyc_GHYR_2218_MONOMER or MetaCyc_GHYR_6871_MONOMER or MetaCyc_GHYR_475_MONOMER or MetaCyc_GHYR_1293_MONOMER or MetaCyc_GHYR_6331_MONOMER

Genes: Cpin_2321, Cpin_5469, Cpin_0173, Cpin_2960, MetaCyc_GHYR_2379_MONOMER, Cpin_0368, Cpin_1533, MetaCyc_GHYR_376_MONOMER, MetaCyc_GHYR_1577_MONOMER, Cpin_5884, Cpin_1974, Cpin_1975, Cpin_3431, Cpin_3432, MetaCyc_GHYR_3501_MONOMER, Cpin_6771, MetaCyc_GHYR_6867_MONOMER, Cpin_6770, MetaCyc_GHYR_6866_MONOMER, Cpin_0655, MetaCyc_GHYR_670_MONOMER, Cpin_0195, MetaCyc_GHYR_113_MONOMER, MetaCyc_GHYR_198_MONOMER, Cpin_0530, Cpin_0928, MetaCyc_GHYR_539_MONOMER, Cpin_6522, MetaCyc_GHYR_6610_MONOMER, MetaCyc_GHYR_945_MONOMER, Cpin_4037, MetaCyc_GHYR_4113_MONOMER, Cpin_5497, MetaCyc_GHYR_5577_MONOMER, Cpin_6517, Cpin_4352, Cpin_1642, Cpin_1710, Cpin_1711, Cpin_0616, Cpin_0712, Cpin_0875, Cpin_2340, Cpin_3236, Cpin_4709, Cpin_5498, Cpin_6524, Cpin_6872, Cpin_7084, MetaCyc_GHYR_5549_MONOMER, MetaCyc_GHYR_2028_MONOMER, MetaCyc_GHYR_2029_MONOMER, MetaCyc_GHYR_3500_MONOMER, Cpin_0838, MetaCyc_GHYR_855_MONOMER, Cpin_7050, MetaCyc_GHYR_5718_MONOMER, MetaCyc_GHYR_7146_MONOMER, Cpin_2160, Cpin_7059, MetaCyc_GHYR_7030_MONOMER, Cpin_6601, Cpin_7245, Cpin_1527, MetaCyc_GHYR_1571_MONOMER, MetaCyc_GHYR_6693_MONOMER, Cpin_1198, MetaCyc_GHYR_1217_MONOMER, Cpin_6936, MetaCyc_GHYR_7032_MONOMER, Cpin_6109, Cpin_6854, MetaCyc_GHYR_6025_MONOMER, MetaCyc_GHYR_6950_MONOMER, MetaCyc_GHYR_6194_MONOMER, Cpin_6908, MetaCyc_GHYR_7004_MONOMER, Cpin_1016, MetaCyc_GHYR_1033_MONOMER, Cpin_6769, MetaCyc_GHYR_6865_MONOMER, Cpin_6768, Cpin_1472, Cpin_1473, Cpin_1474, MetaCyc_GHYR_1516_MONOMER, MetaCyc_GHYR_1517_MONOMER, MetaCyc_GHYR_1518_MONOMER, Cpin_6773, MetaCyc_GHYR_6869_MONOMER, Cpin_3684, Cpin_5174, Cpin_7051, MetaCyc_GHYR_7147_MONOMER, Cpin_2024, Cpin_2025, MetaCyc_GHYR_2079_MONOMER, MetaCyc_GHYR_2078_MONOMER, Cpin_4119, Cpin_5908, MetaCyc_GHYR_4195_MONOMER, MetaCyc_GHYR_5992_MONOMER, Cpin_2157, Cpin_2158, Cpin_2159, Cpin_2166, Cpin_2167, Cpin_2168, Cpin_4333, Cpin_4334, Cpin_4335, Cpin_6765, Cpin_6766, MetaCyc_GHYR_4213_MONOMER, MetaCyc_GHYR_6862_MONOMER, Cpin_1663, Cpin_2090, Cpin_6927, Cpin_7031, MetaCyc_GHYR_7023_MONOMER, MetaCyc_GHYR_1708_MONOMER, MetaCyc_GHYR_2145_MONOMER, MetaCyc_GHYR_7127_MONOMER, Cpin_1602, Cpin_6301, Cpin_5706, MetaCyc_GHYR_5789_MONOMER, Cpin_5705, Cpin_6772, MetaCyc_GHYR_6868_MONOMER, MetaCyc_GHYR_768_MONOMER, MetaCyc_GHYR_2218_MONOMER, MetaCyc_GHYR_6871_MONOMER, MetaCyc_GHYR_475_MONOMER, MetaCyc_GHYR_1293_MONOMER, MetaCyc_GHYR_6331_MONOMER, MetaCyc_GHYR_3354_MONOMER, MetaCyc_GHYR_5788_MONOMER

Subsystem: Purine metabolism